One subsystem of SRR9205920.asm1 (Gibbons-Lab/2021_microbiome_course_data), a genome-scale metabolic model of an organism or community that the file does not name: 18 reactions and 25 genes.
The model file names no subsystems; reactions are grouped by the subsystem or pathway that their identifiers have in BiGG, VMH, KEGG or MetaCyc, so a group may be only a fragment of its pathway.

1. AADb
   Acetate + ATP <=> Acetyl-adenylate + Diphosphate  (cytosol)
   Genes: k141_187_10 or k141_89_33

2. AADa
   Acetyl-adenylate + CoA <=> Acetyl-CoA + AMP  (cytosol)
   Genes: k141_187_10 or k141_89_33

3. Acetaldehyde dehydrogenase (acetylating), EC 1.2.1.10
   Acetaldehyde + CoA + NAD+ <=> Acetyl-CoA + H+ + NADH  (cytosol)
   Genes: k141_21_32 or k141_70_31

4. Phosphotransacetylase, EC 2.3.1.8
   Acetyl-CoA + Phosphate <=> Acetyl phosphate + CoA  (cytosol)
   Genes: k141_12_43 or k141_27_13

5. Acetate kinase, EC 2.7.2.1, 2.7.2.15
   Acetate + ATP <=> Acetyl phosphate + ADP  (cytosol)
   Genes: k141_27_12 or k141_70_57

6. Succinyl-CoA:acetate CoA transferase, EC 2.8.3.18
   Acetate + Succinyl-CoA <=> Acetyl-CoA + Succinate  (cytosol)
   Genes: k141_9_17

7. 2-alpha-Hydroxyethylthiamine diphosphate lipoamide
   Hydroxy ethyl Thiamin diphosphate + Lipoamide <=> S-Acetyldihydrolipoamide + Thiamine diphosphate  (cytosol)
   Genes: k141_113_5

8. Acetyl-CoA synthetase, EC 6.2.1.1
   Acetate + ATP + CoA => Acetyl-CoA + AMP + Diphosphate  (cytosol)
   Genes: k141_187_10 or k141_89_33

9. Alcohol dehydrogenase (L-lactaldehyde), EC 1.1.1.21, 1.1.1.6, 1.1.1.78
   L-Lactaldehyde + NAD+ <=> H+ + Methylglyoxal + NADH  (cytosol)
   Genes: k141_214_35

10. Aldose reductase (acetol)
   Acetol cytosol + H+ + NADPH => (S)-Propane-1,2-diol + NADP+  (cytosol)
   Genes: k141_95_103

11. D-lactate dehydrogenase, EC 1.1.1.28
   D-Lactate + NAD+ <=> H+ + NADH + Pyruvate  (cytosol)
   Genes: k141_148_10

12. Pyruvate formate lyase, EC 2.3.1.54
   CoA + Pyruvate => Acetyl-CoA + Formate  (cytosol)
   Genes: k141_49_42 or k141_49_43 or (k141_49_42 and k141_49_43)

13. Pyruvate flavodoxin oxidoreductase, EC 1.2.7.-, 1.2.7.1
   CoA + Flavodoxin (oxidized) - obsolete + H+ + Pyruvate => Acetyl-CoA + CO2 + Flavodoxin (reduced) - obsolete  (cytosol)
   Genes: k141_178_18 or (k141_113_6 and k141_178_18)

14. Sodium transport out via ABC system, EC 3.6.3.15, 3.6.3.7
   ATP [cytosol] + H2O [cytosol] + Sodium [cytosol] => ADP [cytosol] + H+ [cytosol] + Sodium [extracellular space] + Phosphate [cytosol]
   Genes: k141_256_30 or (k141_13_36 and k141_13_37)

15. Oxaloacetate decarboxylase, EC 1.1.1.38, 1.1.1.40, 4.1.1.3
   H+ + Oxaloacetate => CO2 + Pyruvate  (cytosol)
   Genes: k141_12_43 or k141_169_20

16. Oxaloacetate decarboxylase sodium pump
   H+ [cytosol] + 2 Sodium [cytosol] + Oxaloacetate [cytosol] => CO2 [cytosol] + 2 Sodium [periplasm] + Pyruvate [cytosol]
   Genes: k141_136_13 and k141_169_20

17. Alcohol dehydrogenase  reverse rxn  acetaldehyde   ethanol, EC 1.1.1.1, 1.1.1.71
   Acetaldehyde + H+ + NADH <=> Ethanol + NAD+  (cytosol)
   Genes: k141_32_8 or k141_95_131

18. Alcohol dehydrogenase (ethanol), EC 1.1.1.1, 1.1.1.71
   Ethanol + NAD+ <=> Acetaldehyde + H+ + NADH  (cytosol)
   Genes: k141_21_19 or k141_21_32 or k141_32_8 or k141_70_31

Subsystem: Pyruvate metabolism